Geraniol degradation in Yersinia enterocolitica subsp palearctica 647 5307
Subsystem of AGORA2 Yersinia enterocolitica subsp palearctica 647 5307, a genome-scale metabolic model of Yersinia enterocolitica subsp palearctica 647 5307, version 2.01. It holds 4 reactions and 9 genes.

1. geranyl-diphosphate diphosphate-lyase [(3R)-linalool-forming] (GDPDPL)
   Geranyl diphosphate + H2O ⇌ (3R)-Linalool + Diphosphate  (cytosol)
   Genes: YEPA_RS04580 or WP_005160079.1

2. geranial:NAD+ oxidoreductase (GRNLOR)
   H2O + NAD+ + trans-Citral ⇌ Geranic acid + 2 H+ + NADH  (cytosol)
   Genes: WP_005158505.1 or WP_005178403.1 or YEPA_RS06655

3. 3-hydroxy-5-methylhex-4-enoyl-CoA:NAD+ oxidoreductase (HMHOR)
   3-Hydroxy-5-methylhex-4-enoyl-CoA + NAD+ ⇌ 5-Methyl-3-oxo-4-hexenoyl-CoA + H+ + NADH  (cytosol)
   Genes: YEPA_RS00100 or YEPA_RS03120

4. 3-hydroxy-3-(4-methylpent-3-en-1-yl)glutaryl-CoA acetate-lyase (HMPGCOAAL)
   3-Hydroxy-3-(4-methylpent-3-en-1-yl)glutaryl-CoA ⇌ 7-Methyl-3-oxo-6-octenoyl-CoA + Acetate  (cytosol)
   Genes: YEPA_RS02675 or WP_005164889.1